One subsystem of 1341.5 (emmamglass/ProbioticsAndWomensHealth), a genome-scale metabolic model of Streptococcus ratti: 11 reactions and 10 genes.
The model file names no subsystems; reactions are grouped by the subsystem or pathway that their identifiers have in BiGG, VMH, KEGG or MetaCyc, so a group may be only a fragment of its pathway.
Identifiers like srat:FY406_08370 are KEGG genes, often of other species, which seem to stand in for this genome's matching genes.

1. Atp:(R)-5-Phosphomevalonate Phosphotransferase, EC 2.7.4.2
   5-phosphomevalonate + ATP + H+ <=> 5-diphosphomevalonate + ADP  (cytosol)
   Genes: srat:FY406_08370

2. Atp:(R)-5-Diphosphomevalonate Carboxy-Lyase (Adding Atp; Isopentenyl-Diphosphate-Forming), EC 4.1.1.33
   5-diphosphomevalonate + ATP => Isopentenyldiphosphate + ADP + Phosphate + CO2  (cytosol)
   Genes: srat:FY406_08365

3. Isopentenylpyrophosphate Isomerase, EC 5.3.3.2
   Isopentenyldiphosphate <=> DMAPP  (cytosol)
   Genes: lge:C269_01430 or srat:FY406_08375

4. (2E,6E)-farnesyl diphosphate synthetase, EC 2.5.1.1
   Isopentenyldiphosphate + DMAPP => PPi + H+ + Geranyldiphosphate  (cytosol)
   Genes: srat:FY406_00845

5. (2E,6E)-farnesyl diphosphate synthase, EC 2.5.1.10
   Geranyldiphosphate + Isopentenyldiphosphate => Farnesyldiphosphate + PPi + H+  (cytosol)
   Genes: srat:FY406_00845

6. Trans,Trans-Farnesyl-Diphosphate:Isopentenyl-Diphosphate Farnesyltranstransferase, EC 2.5.1.29
   Isopentenyldiphosphate + Farnesyldiphosphate => Geranylgeranyl diphosphate + PPi + H+  (cytosol)
   Genes: srat:FY406_00845

7. Di-Trans,Poly-Cis-Decaprenyl-Diphosphate:Isopentenyl-Diphosphate, EC 2.5.1.31
   trans,trans,cis-Geranylgeranyl diphosphate + 7 Isopentenyldiphosphate => 7 PPi + 7 H+ + Bactoprenyl diphosphate  (cytosol)
   Genes: srat:FY406_04900

8. Hydroxymethylglutaryl-Coa Reductase, EC 1.1.1.88
   Mevalonic acid + 2 NAD + CoA <=> 2 NADH + 2 H+ + HMG-CoA  (cytosol)
   Genes: srat:FY406_08390

9. (E)-4-hydroxy-3-methylbut-2-en-1-yl diphosphate reductase, EC 1.17.1.2
   1-Hydroxy-2-methyl-2-butenyl 4-diphosphate + NADH + H+ => DMAPP + H2O + NAD  (cytosol)
   Genes: sth:STH1670 or piv:NCTC13079_00754

10. (E)-4-hydroxy-3-methylbut-2-en-1-yl diphosphate reductase, EC 1.17.1.2
   NADPH + H+ + 1-Hydroxy-2-methyl-2-butenyl 4-diphosphate => H2O + NADP + Isopentenyldiphosphate  (cytosol)
   Genes: sth:STH1670 or piv:NCTC13079_00754

11. Cdp-Me Kinase, EC 2.7.1.148
   4--cytidine5-diphospho-2-C-methyl-D-erythritol + ATP <=> 2-phospho-4--cytidine5-diphospho-2-C-methyl-D-erythritol + ADP + H+  (cytosol)
   Genes: srat:FY406_04080

Subsystem: Terpenoid backbone biosynthesis